KBase model GCF_000334405.1: Phenylalanine, tyrosine and tryptophan biosynthesis
Organism: Blattabacterium sp. (Blatta orientalis) str. Tarazona
19 reactions and 15 genes.
The model file names no subsystems; reactions are grouped by the subsystem or pathway that their identifiers have in BiGG, VMH, KEGG or MetaCyc, so a group may be only a fragment of its pathway.

reaction | equation | compartment | EC | gene rule | PMID
rxn01739_c0: ATP:shikimate 3-phosphotransferase | ATP + Shikimate <-> ADP + H+ + 3-phosphoshikimate | cytosol | 2.7.1.71 | BLBBOR_RS02135 | -
rxn02476_c0: Phosphoenolpyruvate:3-phosphoshikimate 5-O-(1-carboxyvinyl)-transferase | Phosphoenolpyruvate + 3-phosphoshikimate <-> Phosphate + 5-O--1-Carboxyvinyl-3-phosphoshikimate | cytosol | 2.5.1.19 | BLBBOR_RS02010 | -
rxn01255_c0: 5-O-(1-Carboxyvinyl)-3-phosphoshikimate phosphate-lyase (chorismate-forming) | 5-O--1-Carboxyvinyl-3-phosphoshikimate -> Phosphate + Chorismate | cytosol | 4.2.3.5 | BLBBOR_RS00940 | -
rxn00727_c0: Chorismate pyruvate-lyase (amino-accepting) | L-Glutamine + Chorismate -> Pyruvate + L-Glutamate + H+ + Anthranilate | cytosol | 4.1.3.27 | BLBBOR_RS02095 and BLBBOR_RS02090 | -
rxn00791_c0: N-(5-Phospho-D-ribosyl)anthranilate:pyrophosphate phosphoribosyl-transferase | Anthranilate + PRPP -> PPi + H+ + N-5-phosphoribosyl-anthranilate | cytosol | 2.4.2.18 | BLBBOR_RS02100 | -
rxn02508_c0: N-(5-Phospho-beta-D-ribosyl)anthranilate ketol-isomerase | N-5-phosphoribosyl-anthranilate -> 1-(2-carboxyphenylamino)-1-deoxyribulose 5-phosphate | cytosol | 5.3.1.24 | - | -
rxn02507_c0: 1-(2-Carboxyphenylamino)-1-deoxy-D-ribulose-5-phosphate carboxy-lyase(cyclizing) | H+ + 1-(2-carboxyphenylamino)-1-deoxyribulose 5-phosphate -> H2O + CO2 + Indoleglycerol phosphate | cytosol | 4.1.1.48 | BLBBOR_RS02105 | -
rxn01682_c0: (1S,2R)-1-C-(indol-3-yl)glycerol 3-phosphate D-glyceraldehyde-3-phosphate-lyase | Indoleglycerol phosphate <-> Glyceraldehyde3-phosphate + indol | cytosol | 4.1.2.8, 4.2.1.20 | BLBBOR_RS02110 and BLBBOR_RS02115 | -
rxn00474_c0: L-serine hydro-lyase (adding indole; L-tryptophan-forming) | L-Serine + indol -> H2O + L-Tryptophan | cytosol | 4.2.1.122, 4.2.1.20 | BLBBOR_RS02110 and BLBBOR_RS02115 | -
rxn00726_c0: chorismate pyruvate-lyase (amino-accepting; anthranilate-forming) | NH3 + Chorismate -> H2O + Pyruvate + H+ + Anthranilate | cytosol | 4.1.3.27 | BLBBOR_RS02095 and BLBBOR_RS02090 | -
rxn01256_c0: Chorismate pyruvatemutase | Chorismate -> Prephenate | cytosol | 5.4.99.5 | - | -
rxn01268_c0: Prephenate:NAD+ oxidoreductase(decarboxylating) | NAD + Prephenate -> NADH + CO2 + p-hydroxyphenylpyruvate | cytosol | 1.3.1.12 | BLBBOR_RS01695 | -
rxn01269_c0: Prephenate:NADP+ oxidoreductase(decarboxylating) | NADP + Prephenate -> NADPH + CO2 + p-hydroxyphenylpyruvate | cytosol | 1.3.1.13 | BLBBOR_RS01695 | -
rxn01000_c0: prephenate hydro-lyase (decarboxylating; phenylpyruvate-forming) | H+ + Prephenate -> H2O + CO2 + Phenylpyruvate | cytosol | 4.2.1.51, 4.2.1.91 | BLBBOR_RS01685 | -
rxn01270_c0: L-arogenate:2-oxoglutarate aminotransferase | Oxaloacetate + Pretyrosine <-> L-Aspartate + Prephenate | cytosol | 2.6.1.57, 2.6.1.78 | BLBBOR_RS01690 | -
rxn01740_c0: Shikimate:NADP+ 3-oxidoreductase | NADP + Shikimate <-> NADPH + H+ + 3-Dehydroshikimate | cytosol | 1.1.1.25, 1.1.1.282 | BLBBOR_RS00725 | -
rxn01332_c0: Phosphoenolpyruvate:D-erythrose-4-phosphate C-(1-carboxyvinyl)transferase (phosphate hydrolysing, 2-carboxy-2-oxoethyl-forming) | H2O + Phosphoenolpyruvate + D-Erythrose4-phosphate -> Phosphate + DAHP | cytosol | 2.5.1.54, 4.1.2.15 | BLBBOR_RS01700 | -
rxn02212_c0: 2-Dehydro-3-deoxy-D-arabino-heptonate 7-phosphate phosphate-lyase (cyclyzing) | DAHP -> Phosphate + 5-Dehydroquinate | cytosol | 4.2.3.4 | - | -
rxn02213_c0: 3-Dehydroquinate hydro-lyase | 5-Dehydroquinate -> H2O + 3-Dehydroshikimate | cytosol | 4.2.1.10 | BLBBOR_RS00425 | -

Genes: BLBBOR_RS02110, BLBBOR_RS02115, BLBBOR_RS02135, BLBBOR_RS01695, BLBBOR_RS02095, BLBBOR_RS02090, BLBBOR_RS00725, BLBBOR_RS01685, BLBBOR_RS00940, BLBBOR_RS01690, BLBBOR_RS02100, BLBBOR_RS02010, BLBBOR_RS00425, BLBBOR_RS01700, BLBBOR_RS02105